One subsystem of Limosilactobacillus_mucosae_MAG_01__testmultiplegenomes.RAST.fbamodel (TheMEMOLab/SalmonMicrobialGenomeAtlas_SMGA), a genome-scale metabolic model of Limosilactobacillus mucosae: 18 reactions and 2 genes.
The model file names no subsystems; reactions are grouped by the subsystem or pathway that their identifiers have in BiGG, VMH, KEGG or MetaCyc, so a group may be only a fragment of its pathway.

1. 3 Hydroxytetradecanoly acyl carrier protein UDP N acetyl glucosamine 3 O 3 hydroxytetradecanoyltransferase, EC 2.3.1.129
   UDP-N-acetylglucosamine + H+ + HMA => UDP-3-O-(beta-hydroxymyristoyl)-N-acetylglucosamine + ACP  (cytosol_0)
   Genes: Limosilactobacillus_mucosae_MAG_01__testmultiplegenomes.RAST.CDS.493 or Limosilactobacillus_mucosae_MAG_01__testmultiplegenomes.RAST.CDS.526

2. UDP 3 O 3R 3 hydroxymyristoyl N acetylglucosamine amidohydrolase, EC 3.5.1.108
   H2O + UDP-3-O-(beta-hydroxymyristoyl)-N-acetylglucosamine => Acetate + UDP-3-O-(beta-hydroxymyristoyl)-D-glucosamine  (cytosol_0)
   Genes: unknown gene

3. 3R 3 hydroxymyristoyl acyl carrier protein UDP 3 O 3R 3 hydroxymyristoyl alpha D glucosamine N acetyltransferase, EC 2.3.1.191
   HMA + UDP-3-O-(beta-hydroxymyristoyl)-D-glucosamine => UDP-2,3-bis(3-hydroxytetradecanoyl)glucosamine + ACP  (cytosol_0)
   Genes: unknown gene

4. UDP 2 3 bis3R 3 hydroxymyristoyl alpha D glucosamine 2 3 bis3R 3 hydroxymyristoyl beta D glucosaminyl 1 phosphate phosphohydrolase, EC 3.6.1.54
   UDP-2,3-bis(3-hydroxytetradecanoyl)glucosamine + H2O => UMP + 2 H+ + Lipid X  (cytosol_0)
   Genes: unknown gene

5. UDP 2 3 bis3 hydroxytetradecanoylglucosamine 2 3 bis 3 hydroxytetradecanoyl alpha D glucosaminyl 1 phosphate 2 3 bis3 hydroxytetradecanoyl glucosaminyltransferase, EC 2.4.1.182
   UDP-2,3-bis(3-hydroxytetradecanoyl)glucosamine + Lipid X => Lipid A disaccharide + UDP  (cytosol_0)
   Genes: unknown gene

6. ATP 2 3 2 3 tetrakis3 hydroxytetradecanoyl D glucosaminyl beta D 1 6 glucosaminyl alpha phosphate 4 O phosphotransferase, EC 2.7.1.130
   Lipid A disaccharide + ATP => ADP + H+ + Lipid IV(A)  (cytosol_0)
   Genes: unknown gene

7. CMP 3 deoxy D manno oct 2 ulosonate lipid IVA 3 deoxy D manno oct 2 ulosonate transferase, EC 2.4.99.12
   Lipid IV(A) + CMP-KDO => CMP + KDO-lipid IV(A) + H+  (cytosol_0)
   Genes: unknown gene

8. CMP 3 deoxy D manno oct 2 ulosonate KDO lipid IVA 3 deoxy D manno oct 2 ulosonate transferase, EC 2.4.99.13
   KDO-lipid IV(A) + CMP-KDO => kdo2-lipid iva + CMP + H+  (cytosol_0)
   Genes: unknown gene

9. Endotoxin Synthesis (lauroyl transferase), EC 2.3.1.-, 2.3.1.241
   Dodecanoyl-ACP + kdo2-lipid iva => Lauroyl-KDO2-lipid IV(A) + ACP  (cytosol_0)
   Genes: unknown gene

10. Endotoxin Synthesis (myristoyl transferase), EC 2.3.1.-
   Myristoyl-ACP + Lauroyl-KDO2-lipid IV(A) => ACP + kdo2-lipid a  (cytosol_0)
   Genes: unknown gene

11. phosphoenolpyruvate D arabinose 5 phosphate C 1 carboxyvinyltransferase phosphate hydrolysing 2 carboxy 2 oxoethyl forming, EC 2.5.1.55, 4.1.2.16
   Phosphoenolpyruvate + D-Arabinose5-phosphate + H2O => 3-Deoxy-D-manno-octulosonate8-phosphate + Phosphate  (cytosol_0)
   Genes: unknown gene

12. 3-Deoxy-D-manno-octulosonate-8-phosphate 8-phosphohydrolase, EC 3.1.3.45
   H2O + 3-Deoxy-D-manno-octulosonate8-phosphate => KDO + Phosphate  (cytosol_0)
   Genes: unknown gene

13. CTP:3-deoxy-D-manno-octulosonate cytidylyltransferase, EC 2.7.7.38
   CTP + KDO => H+ + CMP-KDO + PPi  (cytosol_0)
   Genes: unknown gene

14. D glycero beta D manno heptose 7 phosphate aldose ketose isomerase, EC 5.3.1.28
   Sedoheptulose7-phosphate => D-Glycero-D-manno-heptose7-phosphate  (cytosol_0)
   Genes: unknown gene

15. ATP D glycero beta D manno heptose 7 phosphate 1 phosphotransferase, EC 2.7.1.167
   ATP + D-Glycero-D-manno-heptose7-phosphate => H+ + ADP + D-Glycero-D-manno-heptose1-7-bisphosphate  (cytosol_0)
   Genes: unknown gene

16. D glycero beta D manno heptose 1 7 bisphosphate 7 phosphohydrolase, EC 3.1.3.82
   H2O + D-Glycero-D-manno-heptose1-7-bisphosphate => Phosphate + D-Glycero-D-manno-heptose1-phosphate  (cytosol_0)
   Genes: unknown gene

17. ATP D glycero beta D manno heptose 1 phosphate adenylyltransferase, EC 2.7.7.70
   ATP + D-Glycero-D-manno-heptose1-phosphate => ADP-D-glycero-D-manno-heptose + PPi  (cytosol_0)
   Genes: unknown gene

18. ADP-D-glycero-D-manno-heptose 6-epimerase, EC 5.1.3.20
   ADP-D-glycero-D-manno-heptose => ADP-L-glycero-D-manno-heptose  (cytosol_0)
   Genes: unknown gene

Genes: Limosilactobacillus_mucosae_MAG_01__testmultiplegenomes.RAST.CDS.493, Limosilactobacillus_mucosae_MAG_01__testmultiplegenomes.RAST.CDS.526

Subsystem: Lipopolysaccharide biosynthesis